Reactions with no subsystem in Peptostreptococcus stomatis DSM 17678
Subsystem of Peptostreptococcus_stomatis_DSM_17678 (TobyL98/RP2_gutFBA), a genome-scale metabolic model of Peptostreptococcus stomatis DSM 17678. It holds 1 reaction.

1. biomass081
   41.257 H+ + 0.26101 L-glutamate(1-) + 41.2914 ATP + 0.0079397 2-Demethylmenaquinone 8 + 0.0079397 acyl carrier protein + 0.0079397 CoA + 0.0079397 NADP+ + 0.0079397 NAD+ + 0.042403 GTP + 0.26101 L-glutamine + 0.017023 dTTP + 0.026124 CTP + 0.017023 dATP + 0.009854 dCTP + 0.009854 dGTP + 0.0079397 Adenosylcobalamin + 0.14833 L-aspartate(1-) + 0.26756 L-alanine + 0.40933 Glycine + 0.0079397 10-Formyltetrahydrofolate + 0.0079397 5,6,7,8-Tetrahydrofolate + 0.081948 L-histidine + 0.34746 L-leucine + 0.18684 L-threonine + 0.056954 L-cysteine + 0.1934 L-argininium(1+) + 0.14833 L-asparagine + 0.0079397 S-Adenosyl-L-methionine + 0.1135 L-methionine + 0.0079397 calcium(2+) + 0.0085871 Phosphatidylglycerol (dioctadecanoyl, n-C18:0) + 0.0085871 cardiolipin (tetraoctadecanoyl, n-C18:0) + 0.0085871 Phosphatidylglycerol (14-methyl-hexadecanoyl, anteiso-C17) + 0.0085871 cardiolipin (14-methyl-hexadecanoyl, anteiso-C17) + 0.0085871 Phosphatidylglycerol (15-methyl-hexadecanoyl, iso-C17) + 0.0085871 cardiolipin (15-methyl-hexadecanoyl, iso-C17) + 0.028225 UTP + 0.21675 L-serine + 0.0079397 Ubiquinone-8 + 0.0079397 Co2+ + 0.0079397 Cu2+ + 0.3237 L-lysinium(1+) + 0.0079397 Menaquinone 8 + 0.0079397 Fe2+ + 0.0079397 Fe3+ + 0.0079397 Riboflavin + 0.0079397 FAD + 0.0079397 Reduced glutathione + 0.17619 L-phenylalanine + 0.16103 L-proline + 0.11104 L-tyrosine + 0.0079397 Protoheme + 0.27043 L-isoleucine + 0.0079397 potassium + 0.0079397 5-Methyltetrahydrofolate + 0.0079397 magnesium + 0.0079397 Mn2+ + 0.0079397 Putrescine + 0.0018061 Undecaprenyl diphosphate + 0.0018061 Peptidoglycan polymer (n subunits) + 0.0079397 Pyridoxal 5'-phosphate + 0.0085871 phosphatidylethanolamine (dioctadecanoyl, n-C18:0) + 0.0085871 Phosphatidylethanolamine (14-methyl-hexadecanoyl, anteiso-C17) + 0.0085871 Phosphatidylethanolamine (15-methyl-hexadecanoyl, iso-C17) + 0.0079397 Siroheme + 0.0079397 sulfate + 0.0079397 Spermidine + 0.0018061 Stearoyllipoteichoic acid (n=24), linked, unsubstituted + 0.0018061 Anteisoheptadecanoyllipoteichoic acid (n=24), linked, unsubstituted + 0.0018061 Isoheptadecanoyllipoteichoic acid (n=24), linked, unsubstituted + 0.0018061 Stearoyllipoteichoic acid (n=24), linked, glucose substituted + 0.0018061 Anteisoheptadecanoyllipoteichoic acid (n=24), linked, glucose substituted + 0.0018061 Isoheptadecanoyllipoteichoic acid (n=24), linked, glucose substituted + 0.0018061 Stearoyllipoteichoic acid (n=24), linked, D-alanine substituted + 0.0018061 Anteisoheptadecanoyllipoteichoic acid (n=24), linked, D-alanine substituted + 0.0018061 Isoheptadecanoyllipoteichoic acid (n=24), linked, D-alanine substituted + 0.0018061 minor teichoic acid (acetylgalactosamine glucose phosphate, n=30) + 0.0018061 Stearoyllipoteichoic acid (n=24), linked, N-acetyl-D-glucosamine + 0.0018061 Anteisoheptadecanoyllipoteichoic acid (n=24), linked, N-acetyl-D-glucosamine + 0.0018061 Isoheptadecanoyllipoteichoic acid (n=24), linked, N-acetyl-D-glucosamine + 0.0018061 glycerol teichoic acid (n=45), linked, D-ala substituted + 0.0018061 glycerol teichoic acid (n=45), linked, glucose substituted + 0.0018061 glycerol teichoic acid (n=45), linked, unsubstituted + 0.0079397 Thiamine diphosphate + 0.054496 L-tryptophan + 0.30772 L-valine + 0.0079397 Zinc + DNA replication + Protein biosynthesis + 0.0079397 Chloride + RNA transcription -> 45.354 H2O + 41.257 ADP + 41.2491 phosphate + 0.1849 Diphosphate + 0.0079397 apoprotein + 0.0079397 Cobinamide + Produced biomass + 0.0079397 5,6-Dimethylbenzimidazole + 0.0072242 Peptidoglycan polymer (n-1 subunits)  (cytosol)